Pseudomonas aeruginosa PAO1 (ModelSEED/ProjectNotebooks): Amino sugar and nucleotide sugar metabolism
Organism: Pseudomonas aeruginosa PAO1
10 reactions and 10 genes.
The model file names no subsystems; reactions are grouped by the subsystem or pathway that their identifiers have in BiGG, VMH, KEGG or MetaCyc, so a group may be only a fragment of its pathway.

- N-Acetyl-D-glucosamine 6-phosphate + H2O ⇌ D-Glucosamine phosphate + Acetate in the cytosol. N-Acetyl-D-glucosamine-6-phosphate amidohydrolase (EC 3.5.1.25), encoded by peg_3757.
- D-Glucosamine phosphate + H2O → NH3 + D-fructose-6-phosphate in the cytosol. D-Glucosamine-6-phosphate ketol-isomerase(deaminating) (EC 3.5.99.6), encoded by peg_3758.
- D-Glucosamine1-phosphate ⇌ D-Glucosamine phosphate in the cytosol. D-Glucosamine 1-phosphate 1,6-phosphomutase (EC 5.4.2.10), encoded by peg_4747.
- Acetyl-CoA + D-Glucosamine1-phosphate → CoA + H+ + N-Acetyl-D-glucosamine1-phosphate in the cytosol. Acetyl-CoA:D-glucosamine-1-phosphate N-acetyltransferase (EC 2.3.1.157), encoded by peg_5549.
- UTP + N-Acetyl-D-glucosamine1-phosphate ⇌ UDP-N-acetylglucosamine + PPi in the cytosol. UTP:N-acetyl-alpha-D-glucosamine-1-phosphate uridylyltransferase (EC 2.7.7.23), encoded by peg_5549.
- Phosphoenolpyruvate + UDP-N-acetylglucosamine ⇌ UDP-N-acetylglucosamine enolpyruvate + H+ + Phosphate in the cytosol. Phosphoenolpyruvate:UDP-N-acetyl-D-glucosamine (EC 2.5.1.7), encoded by peg_4450.
- UDP-N-acetylglucosamine enolpyruvate + H+ + NADPH → NADP + UDP-MurNAc in the cytosol. UDP-N-acetylmuramate:NADP+ oxidoreductase (EC 1.1.1.158, 1.3.1.98), encoded by peg_2977.
- UDP-N-acetylglucosamine + H2O ⇌ UDP + N-Acetyl-D-mannosamine in the cytosol. UDP-N-acetyl-D-glucosamine 2-epimerase (EC 3.2.1.183, 5.1.3.14), encoded by peg_3148.
- UDP-N-acetylglucosamine ⇌ UDP-N-acetyl-D-galactosamine in the cytosol. UDP-N-acetyl-D-glucosamine 4-epimerase (EC 5.1.3.2, 5.1.3.7), encoded by peg_1385 or peg_3146 or peg_4067.
- UDP-N-acetylglucosamine ⇌ UDP-N-acetyl-D-mannosamine in the cytosol. UDP-N-acetyl-D-glucosamine 2-epimerase (EC 5.1.3.14), encoded by peg_3148.

Genes: peg_3758, peg_3757, peg_4747, peg_5549, peg_4450, peg_2977, peg_3148, peg_1385, peg_3146, peg_4067